One subsystem of No description (dengxiao01/model_contorl), a genome-scale metabolic model of Mycobacterium tuberculosis variant bovis AF2122/97: 7 reactions and 7 genes.
The model file names no subsystems; reactions are grouped by the subsystem or pathway that their identifiers have in BiGG, VMH, KEGG or MetaCyc, so a group may be only a fragment of its pathway.

reaction | equation | compartment | EC | gene rule | PMID
mnxr100737 | O-phospho-L-homoserine + H(+) + ADP <=> L-homoserine + ATP | generic compartment 1 | 2.7.1.39 | thrB;BQ2027_MB1328 | -
mnxr104846 | O-phospho-L-homoserine + H2O <=> L-threonine + phosphate | generic compartment 1 | 4.2.3.1, 4.2.99.2 | thrC;BQ2027_MB1327 | -
mnxr188900 | succinyl-CoA + (S)-2,3,4,5-tetrahydrodipicolinate + H2O <=> (S)-2-succinylamino-6-oxoheptanedioate + CoA | generic compartment 1 | 2.3.1.117 | dapD;BQ2027_MB1233C | -
mnxr190874 | L-lysine + CO2 <=> H(+) + meso-2,6-diaminoheptanedioate | generic compartment 1 | 4.1.1.20 | lysA;BQ2027_MB1325 | -
mnxr97143 | meso-2,6-diaminoheptanedioate <=> (2S,6S)-2,6-diaminoheptanedioate | generic compartment 1 | 5.1.1.7 | dapF;BQ2027_MB2745C | -
mnxr96085 | L-aspartate + ATP <=> 4-phospho-L-aspartate + ADP | generic compartment 1 | 2.7.2.4 | ask;BQ2027_MB3736C | -
mnxr96039 | 4-phospho-L-aspartate + H(+) + NADPH <=> L-aspartate 4-semialdehyde + NADP(+) + phosphate | generic compartment 1 | 1.2.1.11 | asd;BQ2027_MB3735C | -

Subsystem: Threonine and Lysine Metabolism